filtered-Reactions.tbl (DriesClose/Validation-PaRMMoSaHN): stachyose degradation
Organism: an organism or community that the file does not name
3 reactions and 1 gene.

1. UDPglucose 4-epimerase (rxn00214_c0), EC 5.1.3.2
   UDP-glucose <=> UDP-galactose  (cytosol)
   Genes: NOEMGP_01170
   MetaNetX MNXR105057

2. UDP-N-acetyl-D-glucosamine 4-epimerase (rxn00295_c0), EC 5.1.3.7
   UDP-N-acetylglucosamine <=> UDP-N-acetyl-D-galactosamine  (cytosol)
   Genes: NOEMGP_01170
   KEGG R00418; MetaNetX MNXR105027

3. dTDPglucose 4-epimerase (rxn02138_c0), EC 5.1.3.2
   dTDPglucose <=> dTDP-galactose  (cytosol)
   Genes: NOEMGP_01170
   KEGG R02984; MetaNetX MNXR107867